Fatty acid synthesis in Acinetobacter baumannii AB1H8
Subsystem of AGORA2 Acinetobacter baumannii AB1H8, a genome-scale metabolic model of Acinetobacter baumannii AB1H8, version 2.01. It holds 131 reactions and 28 genes.

reaction | equation | compartment | EC | gene rule | PMID
10-methyl-trans-undec-2-enoyl-ACPNAD+ oxidoreductase (A-specific) | 10-methyl-trans-undec-2-enoyl-ACP + H+ + NADH → 10-methyl-undecanoyl-ACP + NAD+ | cytosol | 1.3.1.9 | B820_RS0106290 | -
10-methyl-undecanoyl-ACPmalonyl-[acyl-carrier-protein] C-acyltransferase (decarboxylating) | 10-methyl-undecanoyl-ACP + H+ + Malonyl-[acyl-carrier protein] → 12-methyl-3-oxo-tridecanoyl-ACP + acyl carrier protein + CO2 | cytosol | 2.3.1.41 | unknown gene and B820_RS0105705 | -
12-methyl-3-oxo-tridecanoyl-ACPNADP+ oxidoreductase | 12-methyl-3-oxo-tridecanoyl-ACP + H+ + NADPH ⇌ 12-methyl-3-hydroxy-tridecanoyl-ACP + NADP+ | cytosol | 1.1.1.100 | B820_RS0104720 or B820_RS0115180 or B820_RS0111675 or B820_RS0103410 or B820_RS0104650 | -
Fatty-acyl-ACP synthase (n-C14:0ACP), reversed | acyl carrier protein + CO2 + H2O + Myristoyl-ACP (n-C14:0ACP) + 2 NADP+ → Dodecanoyl-ACP (n-C12:0ACP) + 3 H+ + Malonyl-[acyl-carrier protein] + 2 NADPH | cytosol | - | - | -
3-oxoacyl-[acyl-carrier-protein] synthase (n-C14:0) | Dodecanoyl-ACP (n-C12:0ACP) + H+ + Malonyl-[acyl-carrier protein] → 3-Oxotetradecanoyl-[acyl-carrier protein] + acyl carrier protein + CO2 | cytosol | 2.3.1.41 | (unknown gene and B820_RS0105705) or (B820_RS0117785 or B820_RS0111565) | -
3-oxoacyl-[acyl-carrier-protein] reductase (n-C14:0) | 3-Oxotetradecanoyl-[acyl-carrier protein] + H+ + NADPH ⇌ (R)-3-Hydroxytetradecanoyl-[acyl-carrier protein] + NADP+ | cytosol | 1.1.1.100 | B820_RS0103410 or B820_RS0104650 or B820_RS0111675 or B820_RS0115180 or B820_RS0104720 | -
3-hydroxyacyl-[acyl-carrier-protein] dehydratase (n-C14:0) | (R)-3-Hydroxytetradecanoyl-[acyl-carrier protein] → H2O + trans-Tetradec-2-enoyl-[acyl-carrier protein] | cytosol | 4.2.1.59 | - | -
enoyl-[acyl-carrier-protein] reductase (NADH) (n-C14:0) | H+ + NADH + trans-Tetradec-2-enoyl-[acyl-carrier protein] → Myristoyl-ACP (n-C14:0ACP) + NAD+ | cytosol | 1.3.1.9 | B820_RS0106290 | -
3-oxoacyl-[acyl-carrier-protein] synthase (n-C16:0) | H+ + Malonyl-[acyl-carrier protein] + Myristoyl-ACP (n-C14:0ACP) → 3-Oxohexadecanoyl-[acyl-carrier protein] + acyl carrier protein + CO2 | cytosol | 2.3.1.41 | (B820_RS0105705 and unknown gene) or (B820_RS0117785 or B820_RS0111565) | -
3-oxoacyl-[acyl-carrier-protein] reductase (n-C16:0) | 3-Oxohexadecanoyl-[acyl-carrier protein] + H+ + NADPH ⇌ R-3-hydroxypalmitoyl-[acyl-carrier protein] + NADP+ | cytosol | 1.1.1.100 | B820_RS0111675 or B820_RS0103410 or B820_RS0104650 or B820_RS0104720 or B820_RS0115180 | -
3-oxoacyl-[acyl-carrier-protein] synthase (n-C10:0) | H+ + Malonyl-[acyl-carrier protein] + Octanoyl-ACP (n-C8:0ACP) → 3-Oxodecanoyl-[acyl-carrier protein] + acyl carrier protein + CO2 | cytosol | 2.3.1.41 | (B820_RS0105705 and unknown gene) or (B820_RS0111565 or B820_RS0117785) | -
3-oxoacyl-[acyl-carrier-protein] reductase (n-C10:0) | 3-Oxodecanoyl-[acyl-carrier protein] + H+ + NADPH ⇌ (R)-3-Hydroxydecanoyl-[acyl-carrier protein] + NADP+ | cytosol | 1.1.1.100 | B820_RS0115180 or B820_RS0104720 or B820_RS0104650 or B820_RS0103410 or B820_RS0111675 | -
3-hydroxyacyl-[acyl-carrier-protein] dehydratase (n-C10:0) | (R)-3-Hydroxydecanoyl-[acyl-carrier protein] → H2O + trans-Dec-2-enoyl-[acyl-carrier protein] | cytosol | 4.2.1.59 | - | -
enoyl-[acyl-carrier-protein] reductase (NADH) (n-C10:0) | H+ + NADH + trans-Dec-2-enoyl-[acyl-carrier protein] → Decanoyl-ACP (n-C10:0ACP) + NAD+ | cytosol | 1.3.1.9 | B820_RS0106290 | -
3-oxoacyl-[acyl-carrier-protein] synthase (n-C12:0) | Decanoyl-ACP (n-C10:0ACP) + H+ + Malonyl-[acyl-carrier protein] → 3-Oxododecanoyl-[acyl-carrier protein] + acyl carrier protein + CO2 | cytosol | 2.3.1.41 | (B820_RS0105705 and unknown gene) or (B820_RS0111565 or B820_RS0117785) | -
3-oxoacyl-[acyl-carrier-protein] reductase (n-C12:0) | 3-Oxododecanoyl-[acyl-carrier protein] + H+ + NADPH ⇌ (R)-3-Hydroxydodecanoyl-[acyl-carrier protein] + NADP+ | cytosol | 1.1.1.100 | B820_RS0115180 or B820_RS0104720 or B820_RS0104650 or B820_RS0103410 or B820_RS0111675 | -
3-hydroxyacyl-[acyl-carrier-protein] dehydratase (n-C12:0) | (R)-3-Hydroxydodecanoyl-[acyl-carrier protein] → H2O + trans-Dodec-2-enoyl-[acyl-carrier protein] | cytosol | 4.2.1.59 | - | -
enoyl-[acyl-carrier-protein] reductase (NADH) (n-C12:0) | H+ + NADH + trans-Dodec-2-enoyl-[acyl-carrier protein] → Dodecanoyl-ACP (n-C12:0ACP) + NAD+ | cytosol | 1.3.1.9 | B820_RS0106290 | -
10-methyl-dodecanoyl-ACPmalonyl-[acyl-carrier-protein] C-acyltransferase (decarboxylating) | 10-methyl-dodecanoyl-ACP + H+ + Malonyl-[acyl-carrier protein] → 12-methyl-3-oxo-tetra-decanoyl-ACP + acyl carrier protein + CO2 | cytosol | 2.3.1.41 | unknown gene and B820_RS0105705 | -
12-methyl-3-oxo-tetra-decanoyl-ACPNADP+ oxidoreductase | 12-methyl-3-oxo-tetra-decanoyl-ACP + H+ + NADPH ⇌ 12-methyl-3-hydroxy-tetra-decanoyl-ACP + NADP+ | cytosol | 1.1.1.100 | B820_RS0115180 or B820_RS0104720 or B820_RS0104650 or B820_RS0103410 or B820_RS0111675 | -
12-methyl-3-hydroxy-tetra-decanoyl-ACP hydro-lyase | 12-methyl-3-hydroxy-tetra-decanoyl-ACP → 12-methyl-trans-tetra-dec-2-enoyl-ACP + H2O | cytosol | 4.2.1.59 | - | -
12-methyl-trans-tetra-dec-2-enoyl-ACPNAD+ oxidoreductase (A-specific) | 12-methyl-trans-tetra-dec-2-enoyl-ACP + H+ + NADH → 12-methyl-tetra-decanoyl-ACP + NAD+ | cytosol | 1.3.1.9 | B820_RS0106290 | -
12-methyl-tetra-decanoyl-ACPmalonyl-[acyl-carrier-protein] C-acyltransferase (decarboxylating) | 12-methyl-tetra-decanoyl-ACP + H+ + Malonyl-[acyl-carrier protein] → 14-methyl-3-oxo-hexa-decanoyl-ACP + acyl carrier protein + CO2 | cytosol | 2.3.1.41 | B820_RS0105705 and unknown gene | -
14-methyl-3-oxo-hexa-decanoyl-ACPNADP+ oxidoreductase | 14-methyl-3-oxo-hexa-decanoyl-ACP + H+ + NADPH ⇌ 14-methyl-3-hydroxy-hexa-decanoyl-ACP + NADP+ | cytosol | 1.1.1.100 | B820_RS0104650 or B820_RS0103410 or B820_RS0111675 or B820_RS0115180 or B820_RS0104720 | -
14-methyl-3-hydroxy-hexa-decanoyl-ACP hydro-lyase | 14-methyl-3-hydroxy-hexa-decanoyl-ACP → 14-methyl-trans-hexa-dec-2-enoyl-ACP + H2O | cytosol | 4.2.1.59 | - | -
14-methyl-trans-hexa-dec-2-enoyl-ACPNAD+ oxidoreductase (A-specific) | 14-methyl-trans-hexa-dec-2-enoyl-ACP + H+ + NADH → 14-methyl-hexa-decanoyl-ACP + NAD+ | cytosol | 1.3.1.9 | B820_RS0106290 | -
11-methyl-dodecanoyl-ACPmalonyl-[acyl-carrier-protein] C-acyltransferase (decarboxylating) | 11-methyl-dodecanoyl-ACP + H+ + Malonyl-[acyl-carrier protein] → 13-methyl-3-oxo-tetra-decanoyl-ACP + acyl carrier protein + CO2 | cytosol | 2.3.1.41 | unknown gene and B820_RS0105705 | -
13-methyl-3-oxo-tetra-decanoyl-ACPNADP+ oxidoreductase | 13-methyl-3-oxo-tetra-decanoyl-ACP + H+ + NADPH ⇌ 13-methyl-3-hydroxy-tetra-decanoyl-ACP + NADP+ | cytosol | 1.1.1.100 | B820_RS0111675 or B820_RS0103410 or B820_RS0104650 or B820_RS0104720 or B820_RS0115180 | -
13-methyl-3-hydroxy-tetra-decanoyl-ACP hydro-lyase | 13-methyl-3-hydroxy-tetra-decanoyl-ACP → 13-methyl-trans-tetra-dec-2-enoyl-ACP + H2O | cytosol | 4.2.1.59 | - | -
13-methyl-trans-tetra-dec-2-enoyl-ACPNAD+ oxidoreductase (A-specific) | 13-methyl-trans-tetra-dec-2-enoyl-ACP + H+ + NADH → 13-methyl-tetra-decanoyl-ACP + NAD+ | cytosol | 1.3.1.9 | B820_RS0106290 | -
13-methyl-tetra-decanoyl-ACPmalonyl-[acyl-carrier-protein] C-acyltransferase (decarboxylating) | 13-methyl-tetra-decanoyl-ACP + H+ + Malonyl-[acyl-carrier protein] → 15-methyl-3-oxo-hexa-decanoyl-ACP + acyl carrier protein + CO2 | cytosol | 2.3.1.41 | unknown gene and B820_RS0105705 | -
15-methyl-3-oxo-hexa-decanoyl-ACPNADP+ oxidoreductase | 15-methyl-3-oxo-hexa-decanoyl-ACP + H+ + NADPH ⇌ 15-methyl-3-hydroxy-hexa-decanoyl-ACP + NADP+ | cytosol | 1.1.1.100 | B820_RS0104650 or B820_RS0103410 or B820_RS0111675 or B820_RS0115180 or B820_RS0104720 | -
15-methyl-3-hydroxy-hexa-decanoyl-ACP hydro-lyase | 15-methyl-3-hydroxy-hexa-decanoyl-ACP → 15-methyl-trans-hexa-dec-2-enoyl-ACP + H2O | cytosol | 4.2.1.59 | - | -
15-methyl-trans-hexa-dec-2-enoyl-ACPNAD+ oxidoreductase (A-specific) | 15-methyl-trans-hexa-dec-2-enoyl-ACP + H+ + NADH → 15-methyl-hexa-decanoyl-ACP + NAD+ | cytosol | 1.3.1.9 | B820_RS0106290 | -
12-methyl-tridecanoyl-ACPmalonyl-[acyl-carrier-protein] C-acyltransferase (decarboxylating) | 12-methyl-tridecanoyl-ACP + H+ + Malonyl-[acyl-carrier protein] → 14-methyl-3-oxo-pentadecanoyl-ACP + acyl carrier protein + CO2 | cytosol | 2.3.1.41 | unknown gene and B820_RS0105705 | -
14-methyl-3-oxo-pentadecanoyl-ACPNADP+ oxidoreductase | 14-methyl-3-oxo-pentadecanoyl-ACP + H+ + NADPH ⇌ 14-methyl-3-hydroxy-pentadecanoyl-ACP + NADP+ | cytosol | 1.1.1.100 | B820_RS0104720 or B820_RS0115180 or B820_RS0111675 or B820_RS0104650 or B820_RS0103410 | -
3-oxoacyl-[acyl-carrier-protein] synthase (n-C18:0) | H+ + Malonyl-[acyl-carrier protein] + Palmitoyl-ACP (n-C16:0ACP) → 3-Oxooctadecanoyl-[acyl-carrier protein] + acyl carrier protein + CO2 | cytosol | 2.3.1.41 | unknown gene and B820_RS0105705 | -
3-oxoacyl-[acyl-carrier-protein] reductase (n-C18:0) | 3-Oxooctadecanoyl-[acyl-carrier protein] + H+ + NADPH ⇌ (R)-3-Hydroxyoctadecanoyl-[acyl-carrier protein] + NADP+ | cytosol | 1.1.1.100 | B820_RS0104720 or B820_RS0115180 or B820_RS0111675 or B820_RS0103410 or B820_RS0104650 | -
3-hydroxyacyl-[acyl-carrier-protein] dehydratase (n-C18:0) | (R)-3-Hydroxyoctadecanoyl-[acyl-carrier protein] → H2O + trans-octadec-2-enoyl-[acyl-carrier protein] | cytosol | 4.2.1.59 | - | -
enoyl-[acyl-carrier-protein] reductase (NADH) (n-C18:0) | H+ + NADH + trans-octadec-2-enoyl-[acyl-carrier protein] → NAD+ + Octadecanoyl-ACP (n-C18:0ACP) | cytosol | 1.3.1.9 | B820_RS0106290 | -
2-methylpropionyl-ACPmalonyl-[acyl-carrier-protein] C-acyltransferase (decarboxylating) | 2-methylpropionyl-ACP,isobutyryl-ACP + H+ + Malonyl-[acyl-carrier protein] → 4-methyl-3-oxo-pentanoyl-ACP + acyl carrier protein + CO2 | cytosol | 2.3.1.41 | B820_RS0105705 and unknown gene | -
4-methyl-3-oxo-pentanoyl-ACPNADP+ oxidoreductase | 4-methyl-3-oxo-pentanoyl-ACP + H+ + NADPH ⇌ 4-methyl-3-hydroxy-pentanoyl-ACP + NADP+ | cytosol | 1.1.1.100 | B820_RS0115180 or B820_RS0104720 or B820_RS0104650 or B820_RS0103410 or B820_RS0111675 | -
3-methylbutanoyl-ACPmalonyl-[acyl-carrier-protein] C-acyltransferase (decarboxylating) | 3-methylbutanoyl-ACP,isovaleryl-ACP + H+ + Malonyl-[acyl-carrier protein] → 5-methyl-3-oxo-hexanoyl-ACP + acyl carrier protein + CO2 | cytosol | 2.3.1.41 | B820_RS0105705 and unknown gene | -
5-methyl-3-oxo-hexanoyl-ACPNADP+ oxidoreductase | 5-methyl-3-oxo-hexanoyl-ACP + H+ + NADPH ⇌ 5-methyl-3-hydroxy-hexanoyl-ACP + NADP+ | cytosol | 1.1.1.100 | B820_RS0111675 or B820_RS0104650 or B820_RS0103410 or B820_RS0104720 or B820_RS0115180 | -
5-methyl-3-hydroxy-hexanoyl-ACP hydro-lyase | 5-methyl-3-hydroxy-hexanoyl-ACP → 5-methyl-trans-hex-2-enoyl-ACP + H2O | cytosol | 4.2.1.59 | - | -
5-methyl-trans-hex-2-enoyl-ACPNAD+ oxidoreductase (A-specific) | 5-methyl-trans-hex-2-enoyl-ACP + H+ + NADH → 5-methyl-hexanoyl-ACP + NAD+ | cytosol | 1.3.1.9 | B820_RS0106290 | -
5-methyl-hexanoyl-ACPmalonyl-[acyl-carrier-protein] C-acyltransferase (decarboxylating) | 5-methyl-hexanoyl-ACP + H+ + Malonyl-[acyl-carrier protein] → 7-methyl-3-oxo-octanoyl-ACP + acyl carrier protein + CO2 | cytosol | 2.3.1.41 | unknown gene and B820_RS0105705 | -
7-methyl-3-oxo-octanoyl-ACPNADP+ oxidoreductase | 7-methyl-3-oxo-octanoyl-ACP + H+ + NADPH ⇌ 7-methyl-3-hydroxy-octanoyl-ACP + NADP+ | cytosol | 1.1.1.100 | B820_RS0104720 or B820_RS0115180 or B820_RS0111675 or B820_RS0103410 or B820_RS0104650 | -
7-methyl-3-hydroxy-octanoyl-ACP hydro-lyase | 7-methyl-3-hydroxy-octanoyl-ACP → 7-methyl-trans-oct-2-enoyl-ACP + H2O | cytosol | 4.2.1.59 | - | -
7-methyl-trans-oct-2-enoyl-ACPNAD+ oxidoreductase (A-specific) | 7-methyl-trans-oct-2-enoyl-ACP + H+ + NADH → 7-methyl-octanoyl-ACP + NAD+ | cytosol | 1.3.1.9 | B820_RS0106290 | -
7-methyl-octanoyl-ACPmalonyl-[acyl-carrier-protein] C-acyltransferase (decarboxylating) | 7-methyl-octanoyl-ACP + H+ + Malonyl-[acyl-carrier protein] → 9-methyl-3-oxo-decanoyl-ACP + acyl carrier protein + CO2 | cytosol | 2.3.1.41 | B820_RS0105705 and unknown gene | -
9-methyl-3-oxo-decanoyl-ACPNADP+ oxidoreductase | 9-methyl-3-oxo-decanoyl-ACP + H+ + NADPH ⇌ 9-methyl-3-hydroxy-decanoyl-ACP + NADP+ | cytosol | 1.1.1.100 | B820_RS0104720 or B820_RS0115180 or B820_RS0111675 or B820_RS0104650 or B820_RS0103410 | -
9-methyl-3-hydroxy-decanoyl-ACP hydro-lyase | 9-methyl-3-hydroxy-decanoyl-ACP → 9-methyl-trans-dec-2-enoyl-ACP + H2O | cytosol | 4.2.1.59 | - | -
9-methyl-trans-dec-2-enoyl-ACPNAD+ oxidoreductase (A-specific) | 9-methyl-trans-dec-2-enoyl-ACP + H+ + NADH → 9-methyl-decanoyl-ACP + NAD+ | cytosol | 1.3.1.9 | B820_RS0106290 | -
9-methyl-decanoyl-ACPmalonyl-[acyl-carrier-protein] C-acyltransferase (decarboxylating) | 9-methyl-decanoyl-ACP + H+ + Malonyl-[acyl-carrier protein] → 11-methyl-3-oxo-dodecanoyl-ACP + acyl carrier protein + CO2 | cytosol | 2.3.1.41 | B820_RS0105705 and unknown gene | -
11-methyl-3-oxo-dodecanoyl-ACPNADP+ oxidoreductase | 11-methyl-3-oxo-dodecanoyl-ACP + H+ + NADPH ⇌ 11-methyl-3-hydroxy-dodecanoyl-ACP + NADP+ | cytosol | 1.1.1.100 | B820_RS0103410 or B820_RS0104650 or B820_RS0111675 or B820_RS0115180 or B820_RS0104720 | -
11-methyl-3-hydroxy-dodecanoyl-ACP hydro-lyase | 11-methyl-3-hydroxy-dodecanoyl-ACP → 11-methyl-trans-dodec-2-enoyl-ACP + H2O | cytosol | 4.2.1.59 | - | -
11-methyl-trans-dodec-2-enoyl-ACPNAD+ oxidoreductase (A-specific) | 11-methyl-trans-dodec-2-enoyl-ACP + H+ + NADH → 11-methyl-dodecanoyl-ACP + NAD+ | cytosol | 1.3.1.9 | B820_RS0106290 | -
4-methyl-3-oxo-hexanoyl-ACPmalonyl-[acyl-carrier-protein] C-acyltransferase (decarboxylating) | 2-methylbutanoyl-ACP,2-methylbutyryl-ACP + H+ + Malonyl-[acyl-carrier protein] → 4-methyl-3-oxo-hexanoyl-ACP + acyl carrier protein + CO2 | cytosol | 2.3.1.41 | B820_RS0105705 and unknown gene | -
4-methyl-3-oxo-hexanoyl-ACPNADP+ oxidoreductase | 4-methyl-3-oxo-hexanoyl-ACP + H+ + NADPH ⇌ 4-methyl-3-hydroxy-hexanoyl-ACP + NADP+ | cytosol | 1.1.1.100 | B820_RS0104650 or B820_RS0103410 or B820_RS0111675 or B820_RS0115180 or B820_RS0104720 | -
4-methyl-3-hydroxy-hexanoyl-ACP hydro-lyase | 4-methyl-3-hydroxy-hexanoyl-ACP → 4-methyl-trans-hex-2-enoyl-ACP + H2O | cytosol | 4.2.1.59 | - | -
4-methyl-trans-hex-2-enoyl-ACPNAD+ oxidoreductase (A-specific) | 4-methyl-trans-hex-2-enoyl-ACP + H+ + NADH → 4-methyl-hexanoyl-ACP + NAD+ | cytosol | 1.3.1.9 | B820_RS0106290 | -
4-methyl-hexanoyl-ACPmalonyl-[acyl-carrier-protein] C-acyltransferase (decarboxylating) | 4-methyl-hexanoyl-ACP + H+ + Malonyl-[acyl-carrier protein] → 6-methyl-3-oxo-octanoyl-ACP + acyl carrier protein + CO2 | cytosol | 2.3.1.41 | unknown gene and B820_RS0105705 | -
6-methyl-3-oxo-octanoyl-ACPNADP+ oxidoreductase | 6-methyl-3-oxo-octanoyl-ACP + H+ + NADPH ⇌ 6-methyl-3-hydroxy-octanoyl-ACP + NADP+ | cytosol | 1.1.1.100 | B820_RS0111675 or B820_RS0104650 or B820_RS0103410 or B820_RS0104720 or B820_RS0115180 | -
6-methyl-3-hydroxy-octanoyl-ACP hydro-lyase | 6-methyl-3-hydroxy-octanoyl-ACP → 6-methyl-trans-oct-2-enoyl-ACP + H2O | cytosol | 4.2.1.59 | - | -
6-methyl-trans-oct-2-enoyl-ACPNAD+ oxidoreductase (A-specific) | 6-methyl-trans-oct-2-enoyl-ACP + H+ + NADH → 6-methyl-octanoyl-ACP + NAD+ | cytosol | 1.3.1.9 | B820_RS0106290 | -
6-methyl-octanoyl-ACPmalonyl-[acyl-carrier-protein] C-acyltransferase (decarboxylating) | 6-methyl-octanoyl-ACP + H+ + Malonyl-[acyl-carrier protein] → 8-methyl-3-oxo-decanoyl-ACP + acyl carrier protein + CO2 | cytosol | 2.3.1.41 | unknown gene and B820_RS0105705 | -
8-methyl-3-oxo-decanoyl-ACPNADP+ oxidoreductase | 8-methyl-3-oxo-decanoyl-ACP + H+ + NADPH ⇌ 8-methyl-3-hydroxy-decanoyl-ACP + NADP+ | cytosol | 1.1.1.100 | B820_RS0111675 or B820_RS0103410 or B820_RS0104650 or B820_RS0104720 or B820_RS0115180 | -
8-methyl-3-hydroxy-decanoyl-ACP hydro-lyase | 8-methyl-3-hydroxy-decanoyl-ACP → 8-methyl-trans-dec-2-enoyl-ACP + H2O | cytosol | 4.2.1.59 | - | -
8-methyl-trans-dec-2-enoyl-ACPNAD+ oxidoreductase (A-specific) | 8-methyl-trans-dec-2-enoyl-ACP + H+ + NADH → 8-methyl-decanoyl-ACP + NAD+ | cytosol | 1.3.1.9 | B820_RS0106290 | -
8-methyl-decanoyl-ACPmalonyl-[acyl-carrier-protein] C-acyltransferase (decarboxylating) | 8-methyl-decanoyl-ACP + H+ + Malonyl-[acyl-carrier protein] → 10-methyl-3-oxo-dodecanoyl-ACP + acyl carrier protein + CO2 | cytosol | 2.3.1.41 | unknown gene and B820_RS0105705 | -
10-methyl-3-oxo-dodecanoyl-ACPNADP+ oxidoreductase | 10-methyl-3-oxo-dodecanoyl-ACP + H+ + NADPH ⇌ 10-methyl-3-hydroxy-dodecanoyl-ACP + NADP+ | cytosol | 1.1.1.100 | B820_RS0111675 or B820_RS0103410 or B820_RS0104650 or B820_RS0104720 or B820_RS0115180 | -
10-methyl-3-hydroxy-dodecanoyl-ACP hydro-lyase | 10-methyl-3-hydroxy-dodecanoyl-ACP → 10-methyl-trans-dodec-2-enoyl-ACP + H2O | cytosol | 4.2.1.59 | - | -
10-methyl-trans-dodec-2-enoyl-ACPNAD+ oxidoreductase (A-specific) | 10-methyl-trans-dodec-2-enoyl-ACP + H+ + NADH → 10-methyl-dodecanoyl-ACP + NAD+ | cytosol | 1.3.1.9 | B820_RS0106290 | -
4-methyl-pentanoyl-ACPmalonyl-[acyl-carrier-protein] C-acyltransferase (decarboxylating) | 4-methyl-pentanoyl-ACP + H+ + Malonyl-[acyl-carrier protein] → 6-methyl-3-oxo-heptanoyl-ACP + acyl carrier protein + CO2 | cytosol | 2.3.1.41 | unknown gene and B820_RS0105705 | -
6-methyl-3-oxo-heptanoyl-ACPNADP+ oxidoreductase | 6-methyl-3-oxo-heptanoyl-ACP + H+ + NADPH ⇌ 6-methyl-3-hydroxy-heptanoyl-ACP + NADP+ | cytosol | 1.1.1.100 | B820_RS0104650 or B820_RS0103410 or B820_RS0111675 or B820_RS0115180 or B820_RS0104720 | -
3-oxoacyl-[acyl-carrier-protein] synthase (n-C6:0) | Butyryl-ACP (n-C4:0ACP) + H+ + Malonyl-[acyl-carrier protein] → 3-Oxohexanoyl-[acyl-carrier protein] + acyl carrier protein + CO2 | cytosol | 2.3.1.41 | (unknown gene and B820_RS0105705) or (B820_RS0111565 or B820_RS0117785) | -
3-oxoacyl-[acyl-carrier-protein] reductase (n-C6:0) | 3-Oxohexanoyl-[acyl-carrier protein] + H+ + NADPH ⇌ (R)-3-Hydroxyhexanoyl-[acyl-carrier protein] + NADP+ | cytosol | 1.1.1.100 | B820_RS0104720 or B820_RS0115180 or B820_RS0111675 or B820_RS0103410 or B820_RS0104650 | -
3-hydroxyacyl-[acyl-carrier-protein] dehydratase (n-C6:0) | (R)-3-Hydroxyhexanoyl-[acyl-carrier protein] → H2O + trans-Hex-2-enoyl-[acyl-carrier protein] | cytosol | 4.2.1.59 | - | -
enoyl-[acyl-carrier-protein] reductase (NADH) (n-C6:0) | H+ + NADH + trans-Hex-2-enoyl-[acyl-carrier protein] → Hexanoyl-ACP (n-C6:0ACP) + NAD+ | cytosol | 1.3.1.9 | B820_RS0106290 | -
3-oxoacyl-[acyl-carrier-protein] synthase (n-C8:0) | H+ + Hexanoyl-ACP (n-C6:0ACP) + Malonyl-[acyl-carrier protein] → 3-Oxooctanoyl-[acyl-carrier protein] + acyl carrier protein + CO2 | cytosol | 2.3.1.41 | (B820_RS0105705 and unknown gene) or (B820_RS0111565 or B820_RS0117785) | -
3-oxoacyl-[acyl-carrier-protein] reductase (n-C8:0) | 3-Oxooctanoyl-[acyl-carrier protein] + H+ + NADPH ⇌ (R)-3-Hydroxyoctanoyl-[acyl-carrier protein] + NADP+ | cytosol | 1.1.1.100 | B820_RS0104720 or B820_RS0115180 or B820_RS0111675 or B820_RS0104650 or B820_RS0103410 | -
3-hydroxyacyl-[acyl-carrier-protein] dehydratase (n-C8:0) | (R)-3-Hydroxyoctanoyl-[acyl-carrier protein] → H2O + trans-Oct-2-enoyl-[acyl-carrier protein] | cytosol | 4.2.1.59 | - | -
enoyl-[acyl-carrier-protein] reductase (NADH) (n-C8:0) | H+ + NADH + trans-Oct-2-enoyl-[acyl-carrier protein] → NAD+ + Octanoyl-ACP (n-C8:0ACP) | cytosol | 1.3.1.9 | B820_RS0106290 | -
6-methyl-heptanoyl-ACPmalonyl-[acyl-carrier-protein] C-acyltransferase (decarboxylating) | 6-methyl-heptanoyl-ACP + H+ + Malonyl-[acyl-carrier protein] → 8-methyl-3-oxo-nonanoyl-ACP + acyl carrier protein + CO2 | cytosol | 2.3.1.41 | B820_RS0105705 and unknown gene | -
8-methyl-3-oxo-nonanoyl-ACPNADP+ oxidoreductase | 8-methyl-3-oxo-nonanoyl-ACP + H+ + NADPH ⇌ 8-methyl-3-hydroxy-nonanoyl-ACP + NADP+ | cytosol | 1.1.1.100 | B820_RS0115180 or B820_RS0104720 or B820_RS0104650 or B820_RS0103410 or B820_RS0111675 | -
8-methyl-nonanoyl-ACPmalonyl-[acyl-carrier-protein] C-acyltransferase (decarboxylating) | 8-methyl-nonanoyl-ACP + H+ + Malonyl-[acyl-carrier protein] → 10-methyl-3-oxo-undecanoyl-ACP + acyl carrier protein + CO2 | cytosol | 2.3.1.41 | B820_RS0105705 and unknown gene | -
10-methyl-3-oxo-undecanoyl-ACPNADP+ oxidoreductase | 10-methyl-3-oxo-undecanoyl-ACP + H+ + NADPH ⇌ 10-methyl-3-hydroxy-undecanoyl-ACP + NADP+ | cytosol | 1.1.1.100 | B820_RS0104650 or B820_RS0103410 or B820_RS0111675 or B820_RS0115180 or B820_RS0104720 | -
beta-ketoacyl-ACP synthase | Acetyl-ACP + H+ + Malonyl-[acyl-carrier protein] → acyl carrier protein + Acetoacetyl-ACP + CO2 | cytosol | 2.3.1.41 | (unknown gene and B820_RS0105705) or (B820_RS0111565 or B820_RS0117785) | -
3-oxoacyl-[acyl-carrier-protein] reductase (n-C4:0) | Acetoacetyl-ACP + H+ + NADPH ⇌ (3R)-3-Hydroxyacyl-[acyl-carrier protein] + NADP+ | cytosol | 1.1.1.100 | B820_RS0103410 or B820_RS0104650 or B820_RS0111675 or B820_RS0115180 or B820_RS0104720 | -
3-hydroxyacyl-[acyl-carrier-protein] dehydratase (n-C4:0) | (3R)-3-Hydroxyacyl-[acyl-carrier protein] → But-2-enoyl-[acyl-carrier protein] + H2O | cytosol | 4.2.1.59 | - | -
enoyl-[acyl-carrier-protein] reductase (NADH) (n-C4:0) | But-2-enoyl-[acyl-carrier protein] + H+ + NADH → Butyryl-ACP (n-C4:0ACP) + NAD+ | cytosol | 1.3.1.9 | B820_RS0106290 | -
12-methyl-trans-tridec-2-enoyl-ACPNAD+ oxidoreductase (A-specific) | 12-methyl-trans-tridec-2-enoyl-ACP + H+ + NADH → 12-methyl-tridecanoyl-ACP + NAD+ | cytosol | 1.3.1.9 | B820_RS0106290 | -
14-methyl-trans-pentadec-2-enoyl-ACPNAD+ oxidoreductase (A-specific) | 14-methyl-trans-pentadec-2-enoyl-ACP + H+ + NADH → 14-methyl-pentadecanoyl-ACP + NAD+ | cytosol | 1.3.1.9 | B820_RS0106290 | -
enoyl-[acyl-carrier-protein] reductase (NADH) (n-C16:0) | H+ + NADH + trans-Hexadec-2-enoyl-[acyl-carrier protein] → NAD+ + Palmitoyl-ACP (n-C16:0ACP) | cytosol | 1.3.1.9 | B820_RS0106290 | -
4-methyl-trans-pent-2-enoyl-ACPNAD+ oxidoreductase (A-specific) | 4-methyl-trans-pent-2-enoyl-ACP + H+ + NADH → 4-methyl-pentanoyl-ACP + NAD+ | cytosol | 1.3.1.9 | B820_RS0106290 | -
6-methyl-trans-hept-2-enoyl-ACPNAD+ oxidoreductase (A-specific) | 6-methyl-trans-hept-2-enoyl-ACP + H+ + NADH → 6-methyl-heptanoyl-ACP + NAD+ | cytosol | 1.3.1.9 | B820_RS0106290 | -
8-methyl-trans-non-2-enoyl-ACPNAD+ oxidoreductase (A-specific) | 8-methyl-trans-non-2-enoyl-ACP + H+ + NADH → 8-methyl-nonanoyl-ACP + NAD+ | cytosol | 1.3.1.9 | B820_RS0106290 | -
3-hydroxyacyl-CoA dehydratase (3-hydroxyisobutyryl-CoA) | 2-Methylprop-2-enoyl-CoA + H2O → (S)-3-Hydroxyisobutyryl-CoA | cytosol | 4.2.1.17 | B820_RS0111460 or B820_RS0118610 or B820_RS0102895 or B820_RS0104785 or B820_RS0113220 or B820_RS0106465 | -
2-Methylprop-2-enoyl-CoA (2-Methylbut-2-enoyl-CoA) | 2-methylcrotonoyl-CoA(4-) + H2O ⇌ (2S,3S)-3-hydroxy-2-methylbutanoyl-CoA(4-) | cytosol | 4.2.1.17 | (B820_RS0111460 or B820_RS0118610 or B820_RS0106465 or B820_RS0102895 or B820_RS0104785 or B820_RS0113220) or B820_RS0116165 | -
3-hydroxyacyl-CoA dehydrogenase (2-Methylacetoacetyl-CoA) | (2S,3S)-3-hydroxy-2-methylbutanoyl-CoA(4-) + NAD+ ⇌ 2-methylacetoacetyl-CoA(4-) + H+ + NADH | cytosol | 1.1.1.35 | B820_RS0116165 and (B820_RS0113245 or B820_RS0118610 or B820_RS0116165 or B820_RS0103860 or B820_RS0105375) | -
Fatty-Acid- Coenzyme A Ligase (Tetradecanoate) | ATP + CoA + tetradecanoate (n-C14:0) → AMP + Diphosphate + Tetradecanoyl-CoA (n-C14:0CoA) | cytosol | 6.2.1.3 | B820_RS0110685 or B820_RS0117860 or B820_RS0107010 | -
C160 Fatty Acid Activation | ATP + CoA + Hexadecanoate (n-C16:0) → AMP + Palmitoyl-CoA (n-C16:0CoA) + Diphosphate | cytosol | 6.2.1.3 | B820_RS0110685 or B820_RS0107010 or B820_RS0117860 | -
Fatty-Acid- Coenzyme A Ligase (Hexadecenoate) | ATP + CoA + Hexadecenoate (n-C16:1) ⇌ AMP + Hexadecenoyl-CoA (n-C16:1CoA) + Diphosphate | cytosol | - | B820_RS0110685 or B820_RS0107010 or B820_RS0117860 | -
C180 Fatty Acid Activation | ATP + CoA + octadecanoate (n-C18:0) → AMP + Diphosphate + Stearoyl-CoA (n-C18:0CoA) | cytosol | 6.2.1.3 | B820_RS0110685 or B820_RS0107010 or B820_RS0117860 | -
C181 Fatty Acid Activation | ATP + CoA + octadecenoate (n-C18:1) → AMP + Octadecenoyl-CoA (n-C18:1CoA) + Diphosphate | cytosol | 6.2.1.3 | B820_RS0110685 or B820_RS0117860 or B820_RS0107010 | -
fatty-acid--CoA ligase (ANTEISO15) | ATP + CoA + Fatty acid (Anteiso-C15:0) ⇌ fa4coa,Anteiso-C15:0 CoA Anteisopentadecanoyl-CoA + AMP + Diphosphate | cytosol | 6.2.1.3 | B820_RS0110685 or B820_RS0107010 or B820_RS0117860 | -
fatty-acid--CoA ligase (ANTEISO17) | ATP + CoA + Fatty acid (Anteiso-C17:0) ⇌ fa12coa,Anteiso-C17:0 CoA Anteisoheptadecanoyl-CoA + AMP + Diphosphate | cytosol | 6.2.1.3 | B820_RS0107010 or B820_RS0117860 or B820_RS0110685 | -
fatty-acid--CoA ligase (ISO14) | ATP + CoA + Fatty acid (Iso-C14:0) ⇌ AMP + fa1coa,Iso-C14:0 CoA Isotetradecanoyl-CoA + Diphosphate | cytosol | 6.2.1.3 | B820_RS0110685 or B820_RS0107010 or B820_RS0117860 | -
fatty-acid--CoA ligase (ISO15) | ATP + CoA + Fatty acid (Iso-C15:0) ⇌ AMP + fa3coa,Iso-C15:0 CoA Isopentadecanoyl-CoA + Diphosphate | cytosol | 6.2.1.3 | B820_RS0110685 or B820_RS0117860 or B820_RS0107010 | -
fatty-acid--CoA ligase (ISO16) | ATP + CoA + Fatty acid (iso-C16:0) ⇌ AMP + fa6coa,Iso-C16:0 CoA Isohexadecanoyl-CoA + Diphosphate | cytosol | 6.2.1.3 | B820_RS0110685 or B820_RS0107010 or B820_RS0117860 | -
fatty-acid--CoA ligase (ISO17) | ATP + CoA + Fatty acid (Iso-C17:0) ⇌ AMP + fa11coa, Iso-C17:0 CoA Isoheptadecanoyl-CoA + Diphosphate | cytosol | 6.2.1.3 | B820_RS0117860 or B820_RS0107010 or B820_RS0110685 | -
3-hydroxyacyl-CoA dehydrogenase (acetoacetyl-CoA) | Acetoacetyl-CoA + H+ + NADH ⇌ (S)-3-hydroxybutanoyl-CoA(4-) + NAD+ | cytosol | 1.1.1.35 | (B820_RS0116165 or B820_RS0113245 or B820_RS0118610 or B820_RS0103860 or B820_RS0105375) and B820_RS0116165 | -
3-hydroxyacyl-CoA dehydratase (3-hydroxybutanoyl-CoA) | (S)-3-hydroxybutanoyl-CoA(4-) ⇌ crotonoyl-CoA(4-) + H2O | cytosol | 4.2.1.17 | B820_RS0118610 or B820_RS0111460 or B820_RS0106465 or B820_RS0104785 or B820_RS0113220 or B820_RS0102895 | -
3-hydroxyacyl-CoA dehydrogenase (3-oxohexanoyl-CoA) | 3-Oxohexanoyl-CoA + H+ + NADH ⇌ (S)-3-Hydroxyhexanoyl-CoA + NAD+ | cytosol | 1.1.1.35 | B820_RS0116165 and (B820_RS0103860 or B820_RS0105375 or B820_RS0113245 or B820_RS0118610 or B820_RS0116165) | -
3-hydroxyacyl-CoA dehydrogenase (3-oxooctanoyl-CoA) | 3-Oxooctanoyl-CoA + H+ + NADH ⇌ (S)-3-Hydroxyoctanoyl-CoA + NAD+ | cytosol | 1.1.1.35 | B820_RS0116165 and (B820_RS0103860 or B820_RS0105375 or B820_RS0116165 or B820_RS0113245 or B820_RS0118610) | -
3-hydroxyacyl-CoA dehydratase (3-hydroxyoctanoyl-CoA) | (S)-3-Hydroxyoctanoyl-CoA ⇌ H2O + trans-Oct-2-enoyl-CoA | cytosol | 4.2.1.17 | B820_RS0106465 or B820_RS0104785 or B820_RS0113220 or B820_RS0102895 or B820_RS0118610 or B820_RS0111460 | -
acyl-CoA dehydrogenase (octanoyl-CoA), reversed | H+ + NADH + trans-Oct-2-enoyl-CoA → NAD+ + Octanoyl-CoA (n-C8:0CoA) | cytosol | 1.3.8.7, 1.3.8.8 | B820_RS0110375 or B820_RS0109330 or B820_RS0111425 or B820_RS0115250 or B820_RS0108790 or B820_RS0118220 | -
3-hydroxyacyl-CoA dehydrogenase (3-oxodecanoyl-CoA) | 3-Oxodecanoyl-CoA + H+ + NADH ⇌ (S)-3-Hydroxydecanoyl-CoA + NAD+ | cytosol | 1.1.1.35 | B820_RS0116165 and (B820_RS0105375 or B820_RS0103860 or B820_RS0116165 or B820_RS0118610 or B820_RS0113245) | -
3-hydroxyacyl-CoA dehydratase (3-hydroxydecanoyl-CoA) | (S)-3-Hydroxydecanoyl-CoA ⇌ trans-Dec-2-enoyl-CoA + H2O | cytosol | 4.2.1.17 | B820_RS0104785 or B820_RS0113220 or B820_RS0102895 or B820_RS0106465 or B820_RS0118610 or B820_RS0111460 | -
acyl-CoA dehydrogenase (decanoyl-CoA), reversed | trans-Dec-2-enoyl-CoA + H+ + NADH → Decanoyl-CoA (n-C10:0CoA) + NAD+ | cytosol | 1.3.8.7, 1.3.8.8 | B820_RS0111425 or B820_RS0118220 or B820_RS0108790 or B820_RS0115250 or B820_RS0109330 or B820_RS0110375 | -
3-hydroxyacyl-CoA dehydrogenase (3-oxododecanoyl-CoA) | 3-Oxododecanoyl-CoA + H+ + NADH ⇌ (S)-3-Hydroxydodecanoyl-CoA + NAD+ | cytosol | 1.1.1.35 | B820_RS0116165 and (B820_RS0105375 or B820_RS0103860 or B820_RS0116165 or B820_RS0118610 or B820_RS0113245) | -
3-hydroxyacyl-CoA dehydratase (3-hydroxydodecanoyl-CoA) | (S)-3-Hydroxydodecanoyl-CoA ⇌ trans-Dodec-2-enoyl-CoA + H2O | cytosol | 4.2.1.17 | B820_RS0102895 or B820_RS0104785 or B820_RS0113220 or B820_RS0106465 or B820_RS0111460 or B820_RS0118610 | -
acyl-CoA dehydrogenase (dodecanoyl-CoA), reversed | trans-Dodec-2-enoyl-CoA + H+ + NADH → Dodecanoyl-CoA (n-C12:0CoA) + NAD+ | cytosol | 1.3.8.7, 1.3.8.8 | B820_RS0111425 or B820_RS0108790 or B820_RS0115250 or B820_RS0118220 or B820_RS0110375 or B820_RS0109330 | -
3-hydroxyacyl-CoA dehydrogenase (3-oxotetradecanoyl-CoA) | 3-Oxotetradecanoyl-CoA + H+ + NADH ⇌ (S)-3-Hydroxytetradecanoyl-CoA + NAD+ | cytosol | 1.1.1.35 | B820_RS0116165 and (B820_RS0116165 or B820_RS0113245 or B820_RS0118610 or B820_RS0103860 or B820_RS0105375) | -
3-hydroxyacyl-CoA dehydratase (3-hydroxytetradecanoyl-CoA) | (S)-3-Hydroxytetradecanoyl-CoA ⇌ H2O + trans-Tetradec-2-enoyl-CoA | cytosol | 4.2.1.17 | B820_RS0111460 or B820_RS0118610 or B820_RS0106465 or B820_RS0102895 or B820_RS0113220 or B820_RS0104785 | -
acyl-CoA dehydrogenase (tetradecanoyl-CoA), reversed | H+ + NADH + trans-Tetradec-2-enoyl-CoA → NAD+ + Tetradecanoyl-CoA (n-C14:0CoA) | cytosol | 1.3.8.7, 1.3.8.8 | B820_RS0110375 or B820_RS0109330 or B820_RS0111425 or B820_RS0108790 or B820_RS0115250 or B820_RS0118220 | -
3-hydroxyacyl-CoA dehydrogenase (3-oxohexadecanoyl-CoA) | 3-oxopalmitoyl-CoA(4-) + H+ + NADH ⇌ (S)-3-Hydroxyhexadecanoyl-CoA + NAD+ | cytosol | 1.1.1.35 | (B820_RS0103860 or B820_RS0105375 or B820_RS0113245 or B820_RS0118610 or B820_RS0116165) and B820_RS0116165 | -
3-hydroxyacyl-CoA dehydratase (3-hydroxyhexadecanoyl-CoA) | (S)-3-Hydroxyhexadecanoyl-CoA ⇌ H2O + trans-Hexadec-2-enoyl-CoA | cytosol | 4.2.1.17 | B820_RS0106465 or B820_RS0113220 or B820_RS0104785 or B820_RS0102895 or B820_RS0118610 or B820_RS0111460 | -
acyl-CoA dehydrogenase (hexadecanoyl-CoA), irreversible | H+ + trans-Hexadec-2-enoyl-CoA + NADH → NAD+ + Palmitoyl-CoA (n-C16:0CoA) | cytosol | 1.3.8.7, 1.3.8.8 | B820_RS0115250 or B820_RS0108790 or B820_RS0118220 or B820_RS0111425 or B820_RS0110375 or B820_RS0109330 | -
3-hydroxyadipyl-CoA dehydrogenase (NADH) | (3S)-3-Hydroxyadipyl-CoA + NAD+ → H+ + NADH + 3-Oxoadipyl-CoA | cytosol | 1.1.1.35 | B820_RS0116165 and (B820_RS0103860 or B820_RS0105375 or B820_RS0116165 or B820_RS0113245 or B820_RS0118610) | -